One subsystem of AGORA2 Escherichia coli DEC11D, a genome-scale metabolic model of Escherichia coli DEC11D, version 2.01: 31 reactions and 31 genes.

1. Glucosyltransferase IV, reversible, EC 2.4.1.-
   phosphate + Sucrose <-> D-Fructose + D-Glucose 1-phosphate  (cytosol)
   Genes: WP_000810506.1
   MetaNetX MNXR79288

2. 3-deoxy-D-manno-octulosonic-acid 8-phosphate synthease, reversible, EC 2.5.1.55
   D-Arabinose 5-phosphate + H2O + Phosphoenolpyruvate <-> 3-Deoxy-D-manno-octulosonate 8-phosphate + phosphate  (cytosol)
   Genes: BE97_RS16540
   MetaNetX MNXR3176

3. 3-deoxy-manno-octulosonate-8-phosphatase, EC 3.1.3.45
   H2O + 3-Deoxy-D-manno-octulosonate 8-phosphate -> 3-Deoxy-D-manno-2-octulosonate + phosphate  (cytosol)
   Genes: BE97_RS06125
   MetaNetX MNXR3175

4. 3-deoxy-manno-octulosonate cytidylyltransferase, EC 2.7.7.38
   CTP + 3-Deoxy-D-manno-2-octulosonate -> CMP-3-deoxy-D-manno-octulosonate + Diphosphate  (cytosol)
   Genes: (WP_000011600.1 or BE97_RS18020) or (BE97_RS15755 or WP_000922446.1 or BE97_RS21830)
   MetaNetX MNXR69298

5. 3-deoxy-D-manno-octulosonic acid transferase, EC 2.4.99.13
   CMP-3-deoxy-D-manno-octulosonate + KDO-lipid IV(A) <-> CMP + H+ + KDO(2)-lipid IV(A)  (cytosol)
   MetaNetX MNXR3620

6. Endotoxin Synthesis (lauroyl transferase), EC 2.3.1.-
   Dodecanoyl-ACP (n-C12:0ACP) + KDO(2)-lipid IV(A) -> acyl carrier protein + KDO(2)-lipid IV(A) with laurate  (cytosol)
   Genes: BE97_RS17295 or BE97_RS13575 or BE97_RS10455
   MetaNetX MNXR37169

7. Endotoxin Synthesis (myristoyl transferase), EC 2.3.1.-
   KDO(2)-lipid IV(A) with laurate + Myristoyl-ACP (n-C14:0ACP) -> acyl carrier protein + KDO(2)-lipid (A)  (cytosol)
   Genes: WP_001295501.1
   MetaNetX MNXR26675

8. heptosyltransferase I (LPS core synthesis), EC 2.4.1.-
   ADP-L-glycero-D-manno-heptose + KDO(2)-lipid (A) -> ADP + H+ + heptosyl-kdo2-lipidA  (cytosol)
   Genes: BE97_RS03935
   MetaNetX MNXR2941

9. heptosyltransferase II (LPS core synthesis), EC 2.4.1.-
   ADP-L-glycero-D-manno-heptose + heptosyl-kdo2-lipidA -> ADP + H+ + heptosyl-heptosyl-kdo2-lipidA  (cytosol)
   Genes: BE97_RS03940
   MetaNetX MNXR2942

10. LPS heptose kinase I (LPS core synthesis), EC 2.7.1.166
   ATP + heptosyl-heptosyl-kdo2-lipidA -> ADP + H+ + phospho-heptosyl-heptosyl-kdo2-lipidA  (cytosol)
   Genes: BE97_RS03915
   MetaNetX MNXR69227

11. heptosyltransferase III (LPS core synthesis), EC 2.4.1.-
   ADP-L-glycero-D-manno-heptose + phospho-heptosyl-heptosyl-kdo2-lipidA -> ADP + H+ + heptosyl-phospho-heptosyl-heptosyl-kdo2-lipidA  (cytosol)
   Genes: BE97_RS03905
   MetaNetX MNXR83108

12. LPS heptose kinase II (LPS core synthesis), EC 2.7.1.167
   ATP + heptosyl-phospho-heptosyl-heptosyl-kdo2-lipidA -> ADP + H+ + phospho-heptosyl-phospho-heptosyl-heptosyl-kdo2-lipidA  (cytosol)
   Genes: BE97_RS0127000
   MetaNetX MNXR69228

13. 3-deoxy-D-manno-octulosonic acid transferase III (LPS core biosynthesis), EC 2.4.99.12
   CMP-3-deoxy-D-manno-octulosonate + phospho-heptosyl-phospho-heptosyl-heptosyl-kdo2-lipidA -> CMP + H+ + kdo-phospho-heptosyl-phospho-heptosyl-heptosyl-kdo2-lipidA  (cytosol)
   MetaNetX MNXR69478

14. rhamnosyltransferase I (LPS core biosynthesis), EC 2.4.1.-
   dTDP-L-rhamnose + kdo-phospho-heptosyl-phospho-heptosyl-heptosyl-kdo2-lipidA -> dTDP + H+ + inner core oligosaccharide lipid A (E coli)  (cytosol)
   MetaNetX MNXR94267

15. glucosyltransferase I (LPS core synthesis), EC 2.4.1.-
   inner core oligosaccharide lipid A (E coli) + UDPglucose -> glucosyl-inner core oligosaccharide lipid A + H+ + UDP  (cytosol)
   Genes: BE97_RS03910
   MetaNetX MNXR94192

16. galactosyltransferase I (LPS core synthesis), EC 2.4.1.-
   glucosyl-inner core oligosaccharide lipid A + UDPglucose -> galactosyl-glucosyl-inner core oligosaccharide lipid A + H+ + UDP  (cytosol)
   MetaNetX MNXR69104

17. glucosyltransferase II (LPS core synthesis), EC 2.4.1.-
   galactosyl-glucosyl-inner core oligosaccharide lipid A + UDPglucose -> glucosyl-galactosyl-glucosyl-inner core oligosaccharide lipid A + H+ + UDP  (cytosol)
   Genes: BE97_RS03920
   MetaNetX MNXR69158

18. glucosyltransferase III (LPS core synthesis), EC 2.4.1.-
   glucosyl-galactosyl-glucosyl-inner core oligosaccharide lipid A + UDPglucose -> glucosyl-glucosyl-galactosyl-glucosyl-inner core oligosaccharide lipid A + H+ + UDP  (cytosol)
   MetaNetX MNXR69159

19. heptosyltransferase IV (LPS core synthesis), EC 2.4.1.56
   ADP-L-glycero-D-manno-heptose + glucosyl-glucosyl-galactosyl-glucosyl-inner core oligosaccharide lipid A -> ADP + core oligosaccharide lipid A + H+  (cytosol)
   Genes: BE97_RS03925
   MetaNetX MNXR83109

20. 3-deoxy-D-manno-octulosonic acid transferase, EC 2.4.99.12
   CMP-3-deoxy-D-manno-octulosonate + 2,3,23-Tetrakis(beta-hydroxymyristoyl)-D-glucosaminyl-1,6-beta-D-glucosamine 1,4-bisphosphate -> CMP + H+ + KDO-lipid IV(A)  (cytosol)
   MetaNetX MNXR3619

21. sedoheptulose 7-phosphate isomerase (reversible), EC 5.3.1.-
   Sedoheptulose 7-phosphate <-> D-Glycero-D-manno-heptose 7-phosphate  (cytosol)
   MetaNetX MNXR19002

22. D-glycero-D-manno-heptose 7-phosphate kinase, EC 2.7.1.167, 2.7.7.70
   ATP + D-Glycero-D-manno-heptose 7-phosphate -> ADP + D-Glycero-D-manno-heptose 1,7-bisphosphate + H+  (cytosol)
   MetaNetX MNXR58824

23. D-glycero-D-manno-heptose 1,7-bisphosphate phosphatase, EC 3.1.3.82, 3.1.3.83
   D-Glycero-D-manno-heptose 1,7-bisphosphate + H2O -> D-Glycero-D-manno-heptose 1-phosphate + phosphate  (cytosol)
   Genes: BE97_RS21690
   MetaNetX MNXR2786

24. D-glycero-D-manno-hepose 1-phosphate adenyltransferase, EC 2.7.1.167, 2.7.7.70
   ATP + D-Glycero-D-manno-heptose 1-phosphate + H+ -> ADP-D-glycero-D-manno-heptose + Diphosphate  (cytosol)
   MetaNetX MNXR74523

25. ADP-D-glycero-D-manno-heptose epimerase, EC 5.1.3.20
   ADP-D-glycero-D-manno-heptose -> ADP-L-glycero-D-manno-heptose  (cytosol)
   Genes: BE97_RS03945 or WP_001298927.1
   MetaNetX MNXR74422

26. dTDP-4-dehydrorhamnose reductase, reversible, EC 1.1.1.133
   dTDP-4-dehydro-6-deoxy-L-mannose(2-) + H+ + NADPH <-> dTDP-L-rhamnose + NADP+  (cytosol)
   MetaNetX MNXR69950

27. UDP-3-O-acetylglucosamine deacetylase, EC 3.5.1.108
   H2O + UDP-3-O-(3-hydroxytetradecanoyl)-N-acetylglucosamine -> Acetate + UDP-3-O-(3-hydroxytetradecanoyl)-D-glucosamine  (cytosol)
   Genes: BE97_RS22200 or WP_000595482.1
   MetaNetX MNXR56025

28. UDP-3-O-(3-hydroxymyristoyl)glucosamine acyltransferase, EC 2.3.1.191
   (R)-3-Hydroxytetradecanoyl-[acyl-carrier protein] + UDP-3-O-(3-hydroxytetradecanoyl)-D-glucosamine -> acyl carrier protein + H+ + UDP-2,3-bis(3-hydroxytetradecanoyl)glucosamine  (cytosol)
   Genes: BE97_RS21810
   MetaNetX MNXR38093

29. Lipid A disaccaride synthase, EC 2.4.1.182
   2,3-Bis(3-hydroxytetradecanoyl)-beta-D-glucosaminyl 1-phosphate + UDP-2,3-bis(3-hydroxytetradecanoyl)glucosamine -> H+ + Lipid A Disaccharide + UDP  (cytosol)
   Genes: WP_000139659.1 or BE97_RS21795
   MetaNetX MNXR55674

30. Tetraacyldisaccharide 4kinase, EC 2.7.1.130
   ATP + Lipid A Disaccharide -> ADP + H+ + 2,3,23-Tetrakis(beta-hydroxymyristoyl)-D-glucosaminyl-1,6-beta-D-glucosamine 1,4-bisphosphate  (cytosol)
   Genes: WP_000570563.1 or BE97_RS18040
   MetaNetX MNXR5010

31. UDP-sugar hydrolase, EC 3.6.1.45
   H2O + UDP-2,3-bis(3-hydroxytetradecanoyl)glucosamine -> 2 H+ + 2,3-Bis(3-hydroxytetradecanoyl)-beta-D-glucosaminyl 1-phosphate + UMP  (cytosol)
   Genes: BE97_RS20120
   MetaNetX MNXR5314

Genes: BE97_RS03945, WP_001298927.1, BE97_RS17295, BE97_RS13575, BE97_RS10455, WP_001295501.1, BE97_RS03910, BE97_RS03920, WP_000810506.1, BE97_RS21690, BE97_RS03915, BE97_RS0127000, BE97_RS03935, BE97_RS03940, BE97_RS03905, BE97_RS03925, WP_000011600.1, BE97_RS18020, BE97_RS15755, WP_000922446.1, BE97_RS21830, BE97_RS06125, BE97_RS16540, WP_000139659.1, BE97_RS21795, WP_000570563.1, BE97_RS18040, BE97_RS21810, BE97_RS22200, WP_000595482.1, BE97_RS20120

Subsystem: Lipopolysaccharide biosynthesis